Valine, leucine and isoleucine biosynthesis in Listeria monocytogenes EGD-e
Subsystem of KBase model GCF_000196035.1, a genome-scale metabolic model of Listeria monocytogenes EGD-e. It holds 8 reactions and 6 genes.
The model file names no subsystems; reactions are grouped by the subsystem or pathway that their identifiers have in BiGG, VMH, KEGG or MetaCyc, so a group may be only a fragment of its pathway.

1. acetyl-CoA:3-methyl-2-oxobutanoate C-acetyltransferase (thioester-hydrolysing, carboxymethyl-forming), EC 2.3.3.13, 4.1.3.12
   H2O + Acetyl-CoA + 3-Methyl-2-oxobutanoate => CoA + H+ + 2-Isopropylmalate  (cytosol)
   Genes: leuA

2. 2-Isopropylmalate hydro-lyase, EC 4.2.1.33
   2-Isopropylmalate <=> H2O + 2-Isopropylmaleate  (cytosol)
   Genes: leuD or leuC or (leuC and leuD)

3. 3-Isopropylmalate hydro-lyase, EC 4.2.1.33
   3-Isopropylmalate <=> H2O + 2-Isopropylmaleate  (cytosol)
   Genes: leuD or leuC or (leuC and leuD)

4. (S)-2-Aceto-2-hydroxybutanoate:NADP+ oxidoreductase (isomerizing), EC 1.1.1.86, 5.4.99.3
   2-Aceto-2-hydroxybutanoate <=> (R)-3-Hydroxy-3-methyl-2-oxopentanoate  (cytosol)
   Genes: ilvC

5. (R)-2,3-Dihydroxy-3-methylpentanoate:NADP+ oxidoreductase (isomerizing), EC 1.1.1.86
   NADP + 2,3-Dihydroxy-3-methylvalerate <=> NADPH + H+ + (R)-3-Hydroxy-3-methyl-2-oxopentanoate  (cytosol)
   Genes: ilvC

6. 3-Isopropylmalate:NAD+ oxidoreductase, EC 1.1.1.85
   NAD + 3-Isopropylmalate <=> NADH + H+ + 2-isopropyl-3-oxosuccinate  (cytosol)
   Genes: leuB

7. (R)-2,3-Dihydroxy-3-methylpentanoate hydro-lyase, EC 4.2.1.9
   2,3-Dihydroxy-3-methylvalerate => H2O + 3MOP  (cytosol)
   Genes: ilvD

8. (R)-2,3-Dihydroxy-3-methylbutanoate:NADP+ oxidoreductase (isomerizing), EC 1.1.1.86
   NADP + 2,3-Dihydroxy-isovalerate <=> NADPH + H+ + 2-Oxo-3-hydroxyisovalerate  (cytosol)
   Genes: ilvC